One subsystem of Path2Models BMID000000141810, a genome-scale metabolic model of Vesicomyosocius okutanii subsp. Calyptogena okutanii (strain HA): 1 reaction and 2 genes.
The model assigns no subsystems; reactions are grouped by the KEGG pathway of their KEGG reaction, so a group may be only a fragment of its pathway. Arrows are two-way because the pipeline did not curate directions.

1. R08035, EC 1.8.99.3
   2,4,6-triaminotoluene ⇌ 2,4-Diamino-6-hydroxylaminotoluene  (intracellular)
   Genes: COSY_0794 or COSY_0795

Subsystem: Nitrotoluene degradation